Arginine and proline metabolism - Marivivens sp. LCG002
KEGG pathway malc00330
Organism: Marivivens sp. LCG002 (Prokaryotes > Bacteria > Alphaproteobacteria > Marivivens)
The steps and any description are KEGG's general ones. This genome's genes are matched to them by orthology.
Class: Metabolism > Amino acid metabolism

## Proline biosynthesis, glutamate => proline (module M00015, complete in this genome)
Step 1: L-Glutamate => L-Glutamyl 5-phosphate. ATP + L-Glutamate <=> ADP + L-Glutamyl 5-phosphate (R00239, EC 2.7.2.11). Catalysed by glutamate 5-kinase: proB (QQG91_06450).
Step 2: L-Glutamyl 5-phosphate => L-Glutamate 5-semialdehyde. L-Glutamate 5-semialdehyde + Orthophosphate + NADP+ <=> L-Glutamyl 5-phosphate + NADPH + H+ (R03313, EC 1.2.1.41). Catalysed by glutamate-5-semialdehyde dehydrogenase: QQG91_06455.
Step 3: L-Glutamate 5-semialdehyde <=> (S)-1-Pyrroline-5-carboxylate. L-Glutamate 5-semialdehyde <=> (S)-1-Pyrroline-5-carboxylate + H2O (R03314). Non-enzymatic.
Step 4: (S)-1-Pyrroline-5-carboxylate <=> L-Proline. L-Proline + NADP+ <=> (S)-1-Pyrroline-5-carboxylate + NADPH + H+ (R01251, EC 1.5.1.2). Catalysed by pyrroline-5-carboxylate reductase: QQG91_01695, proC (QQG91_02690).

## Polyamine biosynthesis, arginine => ornithine => putrescine (module M00134, complete in this genome)
Step 1: L-Arginine => L-Ornithine. L-Arginine + H2O <=> L-Ornithine + Urea (R00551, EC 3.5.3.1). Catalysed by arginase: rocF (QQG91_06170).
Step 2: L-Ornithine => Putrescine. L-Ornithine <=> Putrescine + CO2 (R00670, EC 4.1.1.17). Catalysed by ornithine decarboxylase: QQG91_04360.

## Proline degradation, proline => glutamate (module M00970, complete in this genome)
Step 1: L-Proline => (S)-1-Pyrroline-5-carboxylate. L-Proline + Quinone <=> (S)-1-Pyrroline-5-carboxylate + Hydroquinone (R01253, EC 1.5.5.2). Catalysed by RHH-type transcriptional regulator, proline utilization regulon repressor / proline dehydrogenase / delta 1-pyrroline-5-carboxylate dehydrogenase: putA (QQG91_10260).
Step 2: (S)-1-Pyrroline-5-carboxylate <=> L-Glutamate 5-semialdehyde. L-Glutamate 5-semialdehyde <=> (S)-1-Pyrroline-5-carboxylate + H2O (R03314). Non-enzymatic.
Step 3: L-Glutamate 5-semialdehyde => L-Glutamate. L-Glutamate 5-semialdehyde + NADP+ + H2O <=> L-Glutamate + NADPH + H+ (R13148, EC 1.2.1.88). Catalysed by RHH-type transcriptional regulator, proline utilization regulon repressor / proline dehydrogenase / delta 1-pyrroline-5-carboxylate dehydrogenase: putA.

## Further reactions
- Agmatine => Putrescine. Agmatine + H2O <=> Putrescine + Urea (R01157, EC 3.5.3.11). Catalysed by agmatinase: speB (QQG91_05420).
- N4-Acetylaminobutanal => 4-Acetamidobutanoate. N4-Acetylaminobutanal + NAD+ + H2O <=> 4-Acetamidobutanoate + NADH + H+ (R05050, EC 1.2.1.3). Catalysed by aldehyde dehydrogenase (NAD+): QQG91_13355, QQG91_15050.
- gamma-L-Glutamylputrescine => gamma-Glutamyl-gamma-aminobutyraldehyde. gamma-L-Glutamylputrescine + H2O + Oxygen <=> gamma-Glutamyl-gamma-aminobutyraldehyde + Ammonia + Hydrogen peroxide (R07415, EC 1.4.3.-). Catalysed by gamma-glutamylputrescine oxidase: QQG91_09690, QQG91_11825.
- (S)-1-Pyrroline-5-carboxylate <=> L-Proline. L-Proline + NAD+ <=> (S)-1-Pyrroline-5-carboxylate + NADH + H+ (R01248, EC 1.5.1.2). Catalysed by pyrroline-5-carboxylate reductase: QQG91_01695, proC.
- 4-Aminobutyraldehyde => 4-Aminobutanoate. 4-Aminobutyraldehyde + NADP+ + H2O <=> 4-Aminobutanoate + NADPH + H+ (R01986, EC 1.2.1.3). Catalysed by aldehyde dehydrogenase (NAD+): QQG91_13355, QQG91_15050.
- 4-Aminobutyraldehyde => 4-Aminobutanoate. 4-Aminobutyraldehyde + NAD+ + H2O <=> 4-Aminobutanoate + NADH + H+ (R02549, EC 1.2.1.3). Catalysed by aldehyde dehydrogenase (NAD+): QQG91_13355, QQG91_15050.
- Putrescine => 4-Aminobutyraldehyde. Putrescine + Pyruvate <=> 4-Aminobutyraldehyde + L-Alanine (R08714, EC 2.6.1.113). Catalysed by putrescine---pyruvate transaminase: QQG91_11830.
- Carboxyspermidine => Spermidine. Carboxyspermidine <=> Spermidine + CO2 (R09081, EC 4.1.1.96). Catalysed by carboxynorspermidine decarboxylase: QQG91_03555.
- Creatine => Urea + Sarcosine. Creatine + H2O <=> Sarcosine + Urea (R01566, EC 3.5.3.3). Catalysed by creatinase: QQG91_01510.
- L-Glutamate 5-semialdehyde => L-Glutamate. L-Glutamate 5-semialdehyde + NAD+ + H2O <=> L-Glutamate + NADH + H+ (R00245, EC 1.2.1.88). Catalysed by RHH-type transcriptional regulator, proline utilization regulon repressor / proline dehydrogenase / delta 1-pyrroline-5-carboxylate dehydrogenase: putA.
- (S)-1-Pyrroline-5-carboxylate => L-Glutamate. (S)-1-Pyrroline-5-carboxylate + NAD+ + 2 H2O <=> L-Glutamate + NADH + H+ (R00707, EC 1.2.1.88). Catalysed by RHH-type transcriptional regulator, proline utilization regulon repressor / proline dehydrogenase / delta 1-pyrroline-5-carboxylate dehydrogenase: putA.
- L-1-Pyrroline-3-hydroxy-5-carboxylate => Hydroxyproline. Hydroxyproline + NAD+ <=> L-1-Pyrroline-3-hydroxy-5-carboxylate + NADH + H+ (R03291, EC 1.5.1.2). Catalysed by pyrroline-5-carboxylate reductase: QQG91_01695, proC.
- L-1-Pyrroline-3-hydroxy-5-carboxylate => Hydroxyproline. Hydroxyproline + NADP+ <=> L-1-Pyrroline-3-hydroxy-5-carboxylate + NADPH + H+ (R03293, EC 1.5.1.2). Catalysed by pyrroline-5-carboxylate reductase: QQG91_01695, proC.
- L-4-Hydroxyglutamate semialdehyde => L-erythro-4-Hydroxyglutamate. L-erythro-4-Hydroxyglutamate + NADH + H+ <=> L-4-Hydroxyglutamate semialdehyde + NAD+ + H2O (R05051, EC 1.2.1.88). Catalysed by RHH-type transcriptional regulator, proline utilization regulon repressor / proline dehydrogenase / delta 1-pyrroline-5-carboxylate dehydrogenase: putA.
- L-erythro-4-Hydroxyglutamate => (4R)-4-Hydroxy-2-oxoglutarate. L-erythro-4-Hydroxyglutamate + 2-Oxoglutarate <=> (4R)-4-Hydroxy-2-oxoglutarate + L-Glutamate (R05052, EC 2.6.1.1). Catalysed by aspartate aminotransferase: QQG91_09785.
- L-erythro-4-Hydroxyglutamate => (4R)-4-Hydroxy-2-oxoglutarate. D-Aspartate + (4R)-4-Hydroxy-2-oxoglutarate <=> Oxaloacetate + L-erythro-4-Hydroxyglutamate (R05053, EC 2.6.1.21). Catalysed by D-alanine transaminase: QQG91_12755.
- L-1-Pyrroline-3-hydroxy-5-carboxylate => L-erythro-4-Hydroxyglutamate. L-1-Pyrroline-3-hydroxy-5-carboxylate + NAD+ + 2 H2O <=> L-erythro-4-Hydroxyglutamate + NADH + H+ (R04444, EC 1.2.1.88). Catalysed by RHH-type transcriptional regulator, proline utilization regulon repressor / proline dehydrogenase / delta 1-pyrroline-5-carboxylate dehydrogenase: putA.
- L-1-Pyrroline-3-hydroxy-5-carboxylate => L-erythro-4-Hydroxyglutamate. L-1-Pyrroline-3-hydroxy-5-carboxylate + NADP+ + 2 H2O <=> L-erythro-4-Hydroxyglutamate + NADPH + H+ (R04445, EC 1.2.1.88). Catalysed by RHH-type transcriptional regulator, proline utilization regulon repressor / proline dehydrogenase / delta 1-pyrroline-5-carboxylate dehydrogenase: putA.
- L-Ornithine <=> L-Proline. L-Ornithine <=> L-Proline + Ammonia (R00671, EC 4.3.1.12). Catalysed by ornithine cyclodeaminase: QQG91_06165.
- Peptide => L-Proline. Peptide + H2O <=> L-Proline + Peptide (R00135, EC 3.4.11.5). Catalysed by proline iminopeptidase: pip (QQG91_14005).
- Carboxynorspermidine => Norspermidine. Carboxynorspermidine <=> Norspermidine + CO2 (R09082, EC 4.1.1.96). Catalysed by carboxynorspermidine decarboxylase: QQG91_03555.

## Modules complete in this genome
- Polyamine biosynthesis, arginine => ornithine => putrescine (M00134)
- Proline biosynthesis, glutamate => proline (M00015)
- Proline degradation, proline => glutamate (M00970)
